Cardiolipin Biosynthesis CL(18:1(9Z)/22:5(7Z,10Z,13Z,16Z,19Z)/22:5(7Z,10Z,13Z,16Z,19Z)/22:5(4Z,7Z,10Z,13Z,16Z)) (SMP0029229, PW030106)

Organism: Homo sapiens
Category: Metabolic

Description:
Cardiolipin (CL) is an important component of the inner mitochondrial membrane where it constitutes about 20% of the total lipid composition. It is essential for the optimal function of numerous enzymes that are involved in mitochondrial energy metabolism. (Wikipedia) Cardiolipin biosynthesis occurs mainly in the mitochondria, but there also exists an alternative synthesis route for CDP-diacylglycerol that takes place in the endoplasmic reticulum. This second route may supplement this pathway. All membrane-localized enzymes are coloured dark green in the image. First, dihydroxyacetone phosphate (or glycerone phosphate) from glycolysis is used by the cytosolic enzyme glycerol-3-phosphate dehydrogenase [NAD(+)] to synthesize sn-glycerol 3-phosphate. Second, the mitochondrial outer membrane enzyme glycerol-3-phosphate acyltransferase esterifies an acyl-group to the sn-1 position of sn-glycerol 3-phosphate to form 1-acyl-sn-glycerol 3-phosphate (lysophosphatidic acid or LPA). Third, the enzyme 1-acyl-sn-glycerol-3-phosphate acyltransferase converts LPA into phosphatidic acid (PA or 1,2-diacyl-sn-glycerol 3-phosphate) by esterifying an acyl-group to the sn-2 position of the glycerol backbone. PA is then transferred to the inner mitochondrial membrane to continue cardiolipin synthesis. Fourth, magnesium-dependent phosphatidate cytidylyltransferase catalyzes the conversion of PA into CDP-diacylglycerol. Fifth, CDP-diacylglycerol--glycerol-3-phosphate 3-phosphatidyltransferase synthesizes phosphatidylglycerophosphate (PGP). Sixth, phosphatidylglycerophosphatase and protein-tyrosine phosphatase dephosphorylates PGP to form phosphatidylglycerol (PG). Last, cardiolipin synthase catalyzes the synthesis of cardiolipin by transferring a phosphatidyl group from a second CDP-diacylglycerol to PG. It requires a divalent metal cation cofactor.

Proteins:
Phosphatidate cytidylyltransferase 2 (CDS2, O95674); Cardiolipin synthase (CRLS1, Q9UJA2); CDP-diacylglycerol--glycerol-3-phosphate 3-phosphatidyltransferase, mitochondrial (PGS1, Q32NB8); Glycerol-3-phosphate acyltransferase 1, mitochondrial (GPAM, Q9HCL2); Glycerol-3-phosphate dehydrogenase [NAD(+)], cytoplasmic (GPD1, P21695); Phosphatidylglycerophosphatase and protein-tyrosine phosphatase 1 (PTPMT1, Q8WUK0); 1-acyl-sn-glycerol-3-phosphate acyltransferase epsilon (AGPAT5, Q9NUQ2)

Metabolites:
CDP-DG(18:1(9Z)/22:5(7Z,10Z,13Z,16Z,19Z)); CDP-DG(22:5(7Z,10Z,13Z,16Z,19Z)/22:5(4Z,7Z,10Z,13Z,16Z)); CL(18:1(9Z)/22:5(7Z,10Z,13Z,16Z,19Z)/22:5(7Z,10Z,13Z,16Z,19Z)/22:5(4Z,7Z,10Z,13Z,16Z)); Clupanodonoyl-CoA; Coenzyme A; Cytidine monophosphate; Cytidine triphosphate; Dihydroxyacetone phosphate; Glycerol 3-phosphate; Hydrogen Ion; LPA(18:1(9Z)/0:0); NAD; NADH; Oleoyl-CoA; PA(18:1(9Z)/22:5(7Z,10Z,13Z,16Z,19Z)); PG(18:1(9Z)/22:5(7Z,10Z,13Z,16Z,19Z)); PGP(18:1(9Z)/22:5(7Z,10Z,13Z,16Z,19Z)); Phosphate; Pyrophosphate; Water

Steps:
1. NADH + Dihydroxyacetone phosphate + Hydrogen Ion => NAD + Glycerol 3-phosphate; enzyme: Glycerol-3-phosphate dehydrogenase [NAD(+)], cytoplasmic (GPD1)
2. Oleoyl-CoA + Glycerol 3-phosphate => Coenzyme A + LPA(18:1(9Z)/0:0); enzyme: Glycerol-3-phosphate acyltransferase 1, mitochondrial (GPAM)
3. Clupanodonoyl-CoA + LPA(18:1(9Z)/0:0) => Coenzyme A + PA(18:1(9Z)/22:5(7Z,10Z,13Z,16Z,19Z)); enzyme: 1-acyl-sn-glycerol-3-phosphate acyltransferase epsilon (AGPAT5)
4. Cytidine triphosphate + PA(18:1(9Z)/22:5(7Z,10Z,13Z,16Z,19Z)) => CDP-DG(18:1(9Z)/22:5(7Z,10Z,13Z,16Z,19Z)) + Pyrophosphate; enzyme: Phosphatidate cytidylyltransferase 2 (CDS2); EC 2.7.7.41
5. CDP-DG(18:1(9Z)/22:5(7Z,10Z,13Z,16Z,19Z)) + Glycerol 3-phosphate => Cytidine monophosphate + PGP(18:1(9Z)/22:5(7Z,10Z,13Z,16Z,19Z)); enzyme: CDP-diacylglycerol--glycerol-3-phosphate 3-phosphatidyltransferase, mitochondrial (PGS1); EC 2.7.8.5
6. Water + PGP(18:1(9Z)/22:5(7Z,10Z,13Z,16Z,19Z)) => PG(18:1(9Z)/22:5(7Z,10Z,13Z,16Z,19Z)) + Phosphate; enzyme: Phosphatidylglycerophosphatase and protein-tyrosine phosphatase 1 (PTPMT1)
7. PG(18:1(9Z)/22:5(7Z,10Z,13Z,16Z,19Z)) + CDP-DG(22:5(7Z,10Z,13Z,16Z,19Z)/22:5(4Z,7Z,10Z,13Z,16Z)) => Cytidine monophosphate + CL(18:1(9Z)/22:5(7Z,10Z,13Z,16Z,19Z)/22:5(7Z,10Z,13Z,16Z,19Z)/22:5(4Z,7Z,10Z,13Z,16Z)); enzyme: Cardiolipin synthase (CRLS1)

Linked pathways:
Glycolysis via Dihydroxyacetone phosphate

References:
PMID 16678169, PMID 21173190, PMID 22409430, PMID 18238778, PMID 16460752, PMID 24549054, PMID 7772607, PMID 14702039, PMID 17974005